# Cardiolipin Biosynthesis CL(i-16:0/17:0/a-21:0/i-24:0) (SMP0693344)

Organism: Rattus norvegicus
Category: Metabolite Pathway / Metabolic
Propagated by homology from SMP0237935

## Description
Cardiolipin (CL) is an important component of the inner mitochondrial membrane where it constitutes about 20% of the total lipid composition. It is essential for the optimal function of numerous enzymes that are involved in mitochondrial energy metabolism (Wikipedia). Cardiolipin biosynthesis occurs mainly in the mitochondria, but there also exists an alternative synthesis route for CDP-diacylglycerol that takes place in the endoplasmic reticulum. This second route may supplement this pathway. All membrane-localized enzymes are coloured dark green in the image. First, dihydroxyacetone phosphate (or glycerone phosphate) from glycolysis is used by the cytosolic enzyme glycerol-3-phosphate dehydrogenase [NAD(+)] to synthesize sn-glycerol 3-phosphate. Second, the mitochondrial outer membrane enzyme glycerol-3-phosphate acyltransferase esterifies an acyl-group to the sn-1 position of sn-glycerol 3-phosphate to form 1-acyl-sn-glycerol 3-phosphate (lysophosphatidic acid or LPA). Third, the enzyme 1-acyl-sn-glycerol-3-phosphate acyltransferase converts LPA into phosphatidic acid (PA or 1,2-diacyl-sn-glycerol 3-phosphate) by esterifying an acyl-group to the sn-2 position of the glycerol backbone. PA is then transferred to the inner mitochondrial membrane to continue cardiolipin synthesis. Fourth, magnesium-dependent phosphatidate cytidylyltransferase catalyzes the conversion of PA into CDP-diacylglycerol. Fifth, CDP-diacylglycerol--glycerol-3-phosphate 3-phosphatidyltransferase synthesizes phosphatidylglycerophosphate (PGP). Sixth, phosphatidylglycerophosphatase and protein-tyrosine phosphatase dephosphorylates PGP to form phosphatidylglycerol (PG). Last, cardiolipin synthase catalyzes the synthesis of cardiolipin by transferring a phosphatidyl group from a second CDP-diacylglycerol to PG. It requires a divalent metal cation cofactor.

## References
PMID 15057822, PMID 22673903, PMID 15489334, PMID 15632090